Transport, Inner Membrane in Catonella morbi ATCC 51271
Subsystem of EMBL GEMs Catonella morbi ATCC 51271, a genome-scale metabolic model of Catonella morbi ATCC 51271. It holds 85 reactions and 22 genes.
The model file names no subsystems; reactions are grouped by the subsystem or pathway that their identifiers have in BiGG, VMH, KEGG or MetaCyc, so a group may be only a fragment of its pathway.

1. 1,2 diacylglycerol transport via flipping (periplasm to cytoplasm, n-C16:0)
   1,2-Diacyl-sn-glycerol (dihexadecanoyl, n-C16:0) [periplasm] → 1,2-Diacyl-sn-glycerol (dihexadecanoyl, n-C16:0) [cytosol]

2. 1,2 diacylglycerol transport via flipping (periplasm to cytoplasm, n-C18:0)
   1,2-Diacyl-sn-glycerol (dioctadecanoyl, n-C18:0) [periplasm] → 1,2-Diacyl-sn-glycerol (dioctadecanoyl, n-C18:0) [cytosol]

3. 2-Acyl-sn-glycero-3-phosphatidate (n-C12:0) transporter via facilitated diffusion (periplasm)
   2-dodecanoyl-sn-glycerol 3-phosphate [periplasm] → 2-dodecanoyl-sn-glycerol 3-phosphate [cytosol]

4. 2-Acyl-sn-glycero-3-phosphatidate (n-C14:0) transporter via facilitated diffusion (periplasm)
   2-tetradecanoyl-sn-glycerol 3-phosphate [periplasm] → 2-tetradecanoyl-sn-glycerol 3-phosphate [cytosol]

5. 2-Acyl-sn-glycero-3-phosphatidate (n-C14:1) transporter via facilitated diffusion (periplasm)
   2-tetradec-7-enoyl-sn-glycerol 3-phosphate [periplasm] → 2-tetradec-7-enoyl-sn-glycerol 3-phosphate [cytosol]

6. 2-Acyl-sn-glycero-3-phosphatidate (n-C18:1) transporter via facilitated diffusion (periplasm)
   2-octadec-11-enoyl-sn-glycerol 3-phosphate [periplasm] → 2-octadec-11-enoyl-sn-glycerol 3-phosphate [cytosol]

7. 2-Acyl-sn-glycero-3-phosphoethanolamine (n-C12:0) transporter via facilitated diffusion (periplasm)
   2-Acyl-sn-glycero-3-phosphoethanolamine (n-C12:0) [periplasm] → 2-Acyl-sn-glycero-3-phosphoethanolamine (n-C12:0) [cytosol]

8. 2-Acyl-sn-glycero-3-phosphoethanolamine (n-C14:0) transporter via facilitated diffusion (periplasm)
   2-Acyl-sn-glycero-3-phosphoethanolamine (n-C14:0) [periplasm] → 2-Acyl-sn-glycero-3-phosphoethanolamine (n-C14:0) [cytosol]

9. 2-Acyl-sn-glycero-3-phosphoethanolamine (n-C14:1) transporter via facilitated diffusion (periplasm)
   2-Acyl-sn-glycero-3-phosphoethanolamine (n-C14:1) [periplasm] → 2-Acyl-sn-glycero-3-phosphoethanolamine (n-C14:1) [cytosol]

10. 2-Acyl-sn-glycero-3-phosphoethanolamine (n-C16:0) transporter via facilitated diffusion (periplasm)
   2-Acyl-sn-glycero-3-phosphoethanolamine (n-C16:0) [periplasm] → 2-Acyl-sn-glycero-3-phosphoethanolamine (n-C16:0) [cytosol]

11. 2-Acyl-sn-glycero-3-phosphoethanolamine (n-C16:1) transporter via facilitated diffusion (periplasm)
   2-Acyl-sn-glycero-3-phosphoethanolamine (n-C16:1) [periplasm] → 2-Acyl-sn-glycero-3-phosphoethanolamine (n-C16:1) [cytosol]

12. 2-Acyl-sn-glycero-3-phosphoethanolamine (n-C18:0) transporter via facilitated diffusion (periplasm)
   2-Acyl-sn-glycero-3-phosphoethanolamine (n-C18:0) [periplasm] → 2-Acyl-sn-glycero-3-phosphoethanolamine (n-C18:0) [cytosol]

13. 2-Acyl-sn-glycero-3-phosphoethanolamine (n-C18:1) transporter via facilitated diffusion (periplasm)
   2-Acyl-sn-glycero-3-phosphoethanolamine (n-C18:1) [periplasm] → 2-Acyl-sn-glycero-3-phosphoethanolamine (n-C18:1) [cytosol]

14. 2-Acyl-sn-glycero-3-phosphoglycerol (n-C12:0) transporter via facilitated diffusion (periplasm)
   2-Acyl-sn-glycero-3-phosphoglycerol (n-C12:0) [periplasm] → 2-Acyl-sn-glycero-3-phosphoglycerol (n-C12:0) [cytosol]

15. 2-Acyl-sn-glycero-3-phosphoglycerol (n-C14:0) transporter via facilitated diffusion (periplasm)
   2-Acyl-sn-glycero-3-phosphoglycerol (n-C14:0) [periplasm] → 2-Acyl-sn-glycero-3-phosphoglycerol (n-C14:0) [cytosol]

16. 2-Acyl-sn-glycero-3-phosphoglycerol (n-C14:1) transporter via facilitated diffusion (periplasm)
   2-Acyl-sn-glycero-3-phosphoglycerol (n-C14:1) [periplasm] → 2-Acyl-sn-glycero-3-phosphoglycerol (n-C14:1) [cytosol]

17. 2-Acyl-sn-glycero-3-phosphoglycerol (n-C16:0) transporter via facilitated diffusion (periplasm)
   2-Acyl-sn-glycero-3-phosphoglycerol (n-C16:0) [periplasm] → 2-Acyl-sn-glycero-3-phosphoglycerol (n-C16:0) [cytosol]

18. 2-Acyl-sn-glycero-3-phosphoglycerol (n-C16:1) transporter via facilitated diffusion (periplasm)
   2-Acyl-sn-glycero-3-phosphoglycerol (n-C16:1) [periplasm] → 2-Acyl-sn-glycero-3-phosphoglycerol (n-C16:1) [cytosol]

19. 2-Acyl-sn-glycero-3-phosphoglycerol (n-C18:0) transporter via facilitated diffusion (periplasm)
   2-Acyl-sn-glycero-3-phosphoglycerol (n-C18:0) [periplasm] → 2-Acyl-sn-glycero-3-phosphoglycerol (n-C18:0) [cytosol]

20. 2-Acyl-sn-glycero-3-phosphoglycerol (n-C18:1) transporter via facilitated diffusion (periplasm)
   2-Acyl-sn-glycero-3-phosphoglycerol (n-C18:1) [periplasm] → 2-Acyl-sn-glycero-3-phosphoglycerol (n-C18:1) [cytosol]

21. 3OXOADPt LPAREN pp RPAREN
   H+ [periplasm] + 3-Oxoadipate [periplasm] ⇌ H+ [cytosol] + 3-Oxoadipate [cytosol]

22. 4 hydroxyphenylacetate transport in via proton symport periplasm
   H+ [periplasm] + 4-Hydroxyphenylacetate [periplasm] → H+ [cytosol] + 4-Hydroxyphenylacetate [cytosol]
   Genes: WP_023354486.1

23. Adenine transport via proton symport (reversible) (periplasm)
   Adenine [periplasm] + H+ [periplasm] ⇌ Adenine [cytosol] + H+ [cytosol]
   Genes: WP_035039207.1

24. L-alanine transport in via sodium symport (periplasm)
   L-Alanine [periplasm] + Sodium [periplasm] → L-Alanine [cytosol] + Sodium [cytosol]
   Genes: WP_035041273.1

25. D-allose transport via ABC system (periplasm)
   ATP [cytosol] + H2O [cytosol] + D-Allose [periplasm] → ADP [cytosol] + D-Allose [cytosol] + H+ [cytosol] + Phosphate [cytosol]
   Genes: WP_023356068.1 and WP_023356069.1 and WP_023356070.1

26. Cellobiose transport via PEPPyr PTS
   Phosphoenolpyruvate [cytosol] + Cellobiose [extracellular space] → Pyruvate [cytosol] + 6pgg c [cytosol]

27. CO2 transporter via diffusion (periplasm)
   CO2 [periplasm] ⇌ CO2 [cytosol]
   Genes: none (spontaneous)

28. D-arabinose transport via proton antiport (periplasm)
   H+ [periplasm] + D Arabinose [cytosol] → H+ [cytosol] + D Arabinose [periplasm]
   Genes: WP_035040086.1

29. Ethanol reversible transport via diffusion (periplasm)
   Ethanol [periplasm] ⇌ Ethanol [cytosol]
   Genes: none (spontaneous)

30. Fatty-acid--CoA ligase (isobutanoate transport via vectoral Co-A coupling)
   ATP [cytosol] + CoA [cytosol] + H+ [periplasm] + Isobutyrate [periplasm] → AMP [cytosol] + H+ [cytosol] + Diphosphate [cytosol] + Isobutyryl-CoA [cytosol]
   Genes: WP_035039762.1

31. Fatty-acid--CoA ligase (butanoate transport via vectoral Co-A coupling)
   ATP [cytosol] + CoA [cytosol] + Butyrate (n-C4:0) [periplasm] + H+ [periplasm] → AMP [cytosol] + Butanoyl-CoA [cytosol] + H+ [cytosol] + Diphosphate [cytosol]
   Genes: WP_035039762.1

32. Fatty-acid--CoA ligase (isovalerate transport via vectoral Co-A coupling)
   ATP [cytosol] + CoA [cytosol] + H+ [periplasm] + 3-Methylbutanoic acid [periplasm] → AMP [cytosol] + H+ [cytosol] + Diphosphate [cytosol] + Isovaleryl-CoA [cytosol]
   Genes: WP_035039762.1

33. Iron (II) transport via ABC system (GTP) (periplasm)
   GTP [cytosol] + H2O [cytosol] + Fe2+ [periplasm] → Fe2+ [cytosol] + GDP [cytosol] + H+ [cytosol] + Phosphate [cytosol]
   Genes: WP_023355729.1

34. Iron (III) transport via ABC system (GTP) (periplasm)
   GTP [cytosol] + H2O [cytosol] + Fe3+ [periplasm] → Fe3+ [cytosol] + GDP [cytosol] + H+ [cytosol] + Phosphate [cytosol]
   Genes: WP_023355729.1

35. Enterochelin transport2 via ABC system periplasm
   ATP [cytosol] + Enterochelin [cytosol] + H2O [cytosol] → ADP [cytosol] + H+ [cytosol] + Phosphate [cytosol] + Enterochelin [periplasm]
   Genes: WP_023355017.1

36. Fructoselysine transport via proton symport (periplasm)
   Fructoselysine [periplasm] + H+ [periplasm] → Fructoselysine [cytosol] + H+ [cytosol]
   Genes: WP_023354483.1

37. D-fructose transport via PEP:Pyr PTS (periplasm)
   Phosphoenolpyruvate [cytosol] + D-Fructose [periplasm] → D-Fructose 1-phosphate [cytosol] + Pyruvate [cytosol]

38. D-galactose transport via ABC system (periplasm), EC 3.6.3.17
   ATP [cytosol] + H2O [cytosol] + D-Galactose [periplasm] → ADP [cytosol] + D-Galactose [cytosol] + H+ [cytosol] + Phosphate [cytosol]
   Genes: (WP_023354905.1 and WP_023354909.1 and WP_035040183.1) or (WP_023354905.1 and WP_035040183.1 and WP_035040186.1)

39. D-glucose transport via ABC system (periplasm), EC 3.6.3.17
   ATP [cytosol] + H2O [cytosol] + D-Glucose [periplasm] → ADP [cytosol] + D-Glucose [cytosol] + H+ [cytosol] + Phosphate [cytosol]
   Genes: (WP_023354905.1 and WP_023354909.1 and WP_035040183.1) or (WP_023354905.1 and WP_035040183.1 and WP_035040186.1)

40. 4-aminobutyrate/glutamate antiport (periplasm)
   4-Aminobutanoate [cytosol] + L-Glutamate [periplasm] ⇌ L-Glutamate [cytosol] + 4-Aminobutanoate [periplasm]
   Genes: WP_023355899.1

41. Glycolate transport via proton symport, reversible (periplasm)
   Glycolate [periplasm] + H+ [periplasm] ⇌ Glycolate [cytosol] + H+ [cytosol]
   Genes: WP_023353772.1

42. Glycerol transport via channel (periplasm)
   Glycerol [cytosol] ⇌ Glycerol [periplasm]
   Genes: none (spontaneous)

43. Glycine transport in via sodium symport (periplasm)
   Glycine [periplasm] + Sodium [periplasm] → Glycine [cytosol] + Sodium [cytosol]
   Genes: WP_035041273.1

44. Guanine transport in via proton symport (periplasm)
   Guanine [periplasm] + H+ [periplasm] → Guanine [cytosol] + H+ [cytosol]
   Genes: WP_035039207.1

45. H2O transport via diffusion (periplasm)
   H2O [periplasm] ⇌ H2O [cytosol]
   Genes: none (spontaneous)

46. H2s transport (periplasm)
   Hydrogen sulfide [cytosol] → Hydrogen sulfide [periplasm]
   Genes: none (spontaneous)

47. Hydrogen transport diffusion (periplasm)
   H2 [periplasm] ⇌ H2 [cytosol]
   Genes: none (spontaneous)

48. Hexanoate transport via proton symport, reversible (periplasm)
   H+ [periplasm] + Hexanoate (n-C6:0) [periplasm] ⇌ H+ [cytosol] + Hexanoate (n-C6:0) [cytosol]

49. Hypoxanthine transport in via proton symport (periplasm)
   H+ [periplasm] + Hypoxanthine [periplasm] → H+ [cytosol] + Hypoxanthine [cytosol]
   Genes: WP_035039207.1

50. Methanol reversible transport via diffusion (periplasm)
   Methanol [periplasm] ⇌ Methanol [cytosol]
   Genes: none (spontaneous)

51. Nitrate transport in via proton symport (periplasm)
   H+ [periplasm] + Nitrate [periplasm] → H+ [cytosol] + Nitrate [cytosol]

52. Phosphatidate transport via ABC system (n-C12:0, periplasm)
   ATP [cytosol] + H2O [cytosol] + 1,2-didodecanoyl-sn-glycerol 3-phosphate [cytosol] → ADP [cytosol] + H+ [cytosol] + Phosphate [cytosol] + 1,2-didodecanoyl-sn-glycerol 3-phosphate [periplasm]
   Genes: WP_023353341.1 or WP_023354660.1

53. Phosphatidate transport via ABC system (n-C14:0, periplasm)
   ATP [cytosol] + H2O [cytosol] + 1,2-ditetradecanoyl-sn-glycerol 3-phosphate [cytosol] → ADP [cytosol] + H+ [cytosol] + Phosphate [cytosol] + 1,2-ditetradecanoyl-sn-glycerol 3-phosphate [periplasm]
   Genes: WP_023353341.1 or WP_023354660.1

54. Phosphatidate transport via ABC system (n-C14:1, periplasm)
   ATP [cytosol] + H2O [cytosol] + 1,2-ditetradec-7-enoyl-sn-glycerol 3-phosphate [cytosol] → ADP [cytosol] + H+ [cytosol] + Phosphate [cytosol] + 1,2-ditetradec-7-enoyl-sn-glycerol 3-phosphate [periplasm]
   Genes: WP_023353341.1 or WP_023354660.1

55. Phosphatidate transport via ABC system (n-C16:0, periplasm)
   ATP [cytosol] + H2O [cytosol] + 1,2-dihexadecanoyl-sn-glycerol 3-phosphate [cytosol] → ADP [cytosol] + H+ [cytosol] + Phosphate [cytosol] + 1,2-dihexadecanoyl-sn-glycerol 3-phosphate [periplasm]
   Genes: WP_023353341.1 or WP_023354660.1

56. Phosphatidate transport via ABC system (n-C18:0, periplasm)
   ATP [cytosol] + H2O [cytosol] + 1,2-dioctadecanoyl-sn-glycerol 3-phosphate [cytosol] → ADP [cytosol] + H+ [cytosol] + Phosphate [cytosol] + 1,2-dioctadecanoyl-sn-glycerol 3-phosphate [periplasm]
   Genes: WP_023353341.1 or WP_023354660.1

57. Phosphatidate transport via ABC system (n-C18:1, periplasm)
   ATP [cytosol] + H2O [cytosol] + 1,2-dioctadec-11-enoyl-sn-glycerol 3-phosphate [cytosol] → ADP [cytosol] + H+ [cytosol] + Phosphate [cytosol] + 1,2-dioctadec-11-enoyl-sn-glycerol 3-phosphate [periplasm]
   Genes: WP_023353341.1 or WP_023354660.1

58. Phosphatidylethanolamine transport via ABC system (n-C12:0, periplasm)
   ATP [cytosol] + H2O [cytosol] + Phosphatidylethanolamine (didodecanoyl, n-C12:0) [cytosol] → ADP [cytosol] + H+ [cytosol] + Phosphate [cytosol] + Phosphatidylethanolamine (didodecanoyl, n-C12:0) [periplasm]
   Genes: WP_023353341.1 or WP_023354659.1 or WP_023354660.1

59. Phosphatidylethanolamine transport via ABC system (n-C14:0, periplasm)
   ATP [cytosol] + H2O [cytosol] + Phosphatidylethanolamine (ditetradecanoyl, n-C14:0) [cytosol] → ADP [cytosol] + H+ [cytosol] + Phosphate [cytosol] + Phosphatidylethanolamine (ditetradecanoyl, n-C14:0) [periplasm]
   Genes: WP_023353341.1 or WP_023354660.1

60. Phosphatidylethanolamine transport via ABC system (n-C14:1, periplasm)
   ATP [cytosol] + H2O [cytosol] + Phosphatidylethanolamine (ditetradec-7-enoyl, n-C14:1) [cytosol] → ADP [cytosol] + H+ [cytosol] + Phosphate [cytosol] + Phosphatidylethanolamine (ditetradec-7-enoyl, n-C14:1) [periplasm]
   Genes: WP_023353341.1 or WP_023354660.1

61. Phosphatidylethanolamine transport via ABC system (n-C16:0, periplasm)
   ATP [cytosol] + H2O [cytosol] + Phosphatidylethanolamine (dihexadecanoyl, n-C16:0) [cytosol] → ADP [cytosol] + H+ [cytosol] + Phosphate [cytosol] + Phosphatidylethanolamine (dihexadecanoyl, n-C16:0) [periplasm]
   Genes: WP_023353341.1 or WP_023354659.1 or WP_023354660.1

62. Phosphatidylethanolamine transport via ABC system (n-C16:1, periplasm)
   ATP [cytosol] + H2O [cytosol] + Phosphatidylethanolamine (dihexadec-9enoyl, n-C16:1) [cytosol] → ADP [cytosol] + H+ [cytosol] + Phosphate [cytosol] + Phosphatidylethanolamine (dihexadec-9enoyl, n-C16:1) [periplasm]
   Genes: WP_023353341.1 or WP_023354659.1 or WP_023354660.1

63. Phosphatidylethanolamine transport via ABC system (n-C18:0, periplasm)
   ATP [cytosol] + H2O [cytosol] + Phosphatidylethanolamine (dioctadecanoyl, n-C18:0) [cytosol] → ADP [cytosol] + H+ [cytosol] + Phosphate [cytosol] + Phosphatidylethanolamine (dioctadecanoyl, n-C18:0) [periplasm]
   Genes: WP_023353341.1 or WP_023354659.1 or WP_023354660.1

64. Phosphatidylethanolamine transport via ABC system (n-C18:1, periplasm)
   ATP [cytosol] + H2O [cytosol] + Phosphatidylethanolamine (dioctadec-11-enoyl, n-C18:1) [cytosol] → ADP [cytosol] + H+ [cytosol] + Phosphate [cytosol] + Phosphatidylethanolamine (dioctadec-11-enoyl, n-C18:1) [periplasm]
   Genes: WP_023353341.1 or WP_023354659.1 or WP_023354660.1

65. Phosphatidylglycerol transport via ABC system (n-C12:0, periplasm)
   ATP [cytosol] + H2O [cytosol] + Phosphatidylglycerol (didodecanoyl, n-C12:0) [cytosol] → ADP [cytosol] + H+ [cytosol] + Phosphate [cytosol] + Phosphatidylglycerol (didodecanoyl, n-C12:0) [periplasm]
   Genes: WP_023353341.1 or WP_023354660.1

66. Phosphatidylglycerol transport via ABC system (n-C14:0, periplasm)
   ATP [cytosol] + H2O [cytosol] + Phosphatidylglycerol (ditetradecanoyl, n-C14:0) [cytosol] → ADP [cytosol] + H+ [cytosol] + Phosphate [cytosol] + Phosphatidylglycerol (ditetradecanoyl, n-C14:0) [periplasm]
   Genes: WP_023353341.1 or WP_023354660.1

67. Phosphatidylglycerol transport via ABC system (n-C14:1, periplasm)
   ATP [cytosol] + H2O [cytosol] + Phosphatidylglycerol (ditetradec-7-enoyl, n-C14:1) [cytosol] → ADP [cytosol] + H+ [cytosol] + Phosphate [cytosol] + Phosphatidylglycerol (ditetradec-7-enoyl, n-C14:1) [periplasm]
   Genes: WP_023353341.1 or WP_023354660.1

68. Phosphatidylglycerol transport via ABC system (n-C16:0, periplasm)
   ATP [cytosol] + H2O [cytosol] + Phosphatidylglycerol (dihexadecanoyl, n-C16:0) [cytosol] → ADP [cytosol] + H+ [cytosol] + Phosphate [cytosol] + Phosphatidylglycerol (dihexadecanoyl, n-C16:0) [periplasm]
   Genes: WP_023353341.1 or WP_023354660.1

69. Phosphatidylglycerol transport via ABC system (n-C16:1, periplasm)
   ATP [cytosol] + H2O [cytosol] + Phosphatidylglycerol (dihexadec-9-enoyl, n-C16:1) [cytosol] → ADP [cytosol] + H+ [cytosol] + Phosphate [cytosol] + Phosphatidylglycerol (dihexadec-9-enoyl, n-C16:1) [periplasm]
   Genes: WP_023353341.1 or WP_023354660.1

70. Phosphatidylglycerol transport via ABC system (n-C18:0, periplasm)
   ATP [cytosol] + H2O [cytosol] + Phosphatidylglycerol (dioctadecanoyl, n-C18:0) [cytosol] → ADP [cytosol] + H+ [cytosol] + Phosphate [cytosol] + Phosphatidylglycerol (dioctadecanoyl, n-C18:0) [periplasm]
   Genes: WP_023353341.1 or WP_023354660.1

71. Phosphatidylglycerol transport via ABC system (n-C18:1, periplasm)
   ATP [cytosol] + H2O [cytosol] + Phosphatidylglycerol (dioctadec-11-enoyl, n-C18:1) [cytosol] → ADP [cytosol] + H+ [cytosol] + Phosphate [cytosol] + Phosphatidylglycerol (dioctadec-11-enoyl, n-C18:1) [periplasm]
   Genes: WP_023353341.1 or WP_023354660.1

72. Phosphatidylglycerophosphate transport via ABC system (n-C12:0, periplasm)
   ATP [cytosol] + H2O [cytosol] + Phosphatidylglycerophosphate (didodecanoyl, n-C12:0) [cytosol] → ADP [cytosol] + H+ [cytosol] + Phosphate [cytosol] + Phosphatidylglycerophosphate (didodecanoyl, n-C12:0) [periplasm]
   Genes: WP_023353341.1 or WP_023354659.1 or WP_023354660.1

73. Phosphatidylglycerophosphate transport via ABC system (n-C14:0, periplasm)
   ATP [cytosol] + H2O [cytosol] + Phosphatidylglycerophosphate (ditetradecanoyl, n-C14:0) [cytosol] → ADP [cytosol] + H+ [cytosol] + Phosphate [cytosol] + Phosphatidylglycerophosphate (ditetradecanoyl, n-C14:0) [periplasm]
   Genes: WP_023353341.1 or WP_023354660.1

74. Phosphatidylglycerophosphate transport via ABC system (n-C14:1, periplasm)
   ATP [cytosol] + H2O [cytosol] + Phosphatidylglycerophosphate (ditetradec-7-enoyl, n-C14:1) [cytosol] → ADP [cytosol] + H+ [cytosol] + Phosphate [cytosol] + Phosphatidylglycerophosphate (ditetradec-7-enoyl, n-C14:1) [periplasm]
   Genes: WP_023353341.1 or WP_023354660.1

75. Phosphatidylglycerophosphate transport via ABC system (n-C16:0, periplasm)
   ATP [cytosol] + H2O [cytosol] + Phosphatidylglycerophosphate (dihexadecanoyl, n-C16:0) [cytosol] → ADP [cytosol] + H+ [cytosol] + Phosphate [cytosol] + Phosphatidylglycerophosphate (dihexadecanoyl, n-C16:0) [periplasm]
   Genes: WP_023353341.1 or WP_023354659.1 or WP_023354660.1

76. Phosphatidylglycerophosphate transport via ABC system (n-C16:1, periplasm)
   ATP [cytosol] + H2O [cytosol] + Phosphatidylglycerophosphate (dihexadec-9-enoyl, n-C16:1) [cytosol] → ADP [cytosol] + H+ [cytosol] + Phosphate [cytosol] + Phosphatidylglycerophosphate (dihexadec-9-enoyl, n-C16:1) [periplasm]
   Genes: WP_023353341.1 or WP_023354659.1 or WP_023354660.1

77. Phosphatidylglycerophosphate transport via ABC system (n-C18:0, periplasm)
   ATP [cytosol] + H2O [cytosol] + Phosphatidylglycerophosphate (dioctadecanoyl, n-C18:0) [cytosol] → ADP [cytosol] + H+ [cytosol] + Phosphate [cytosol] + Phosphatidylglycerophosphate (dioctadecanoyl, n-C18:0) [periplasm]
   Genes: WP_023353341.1 or WP_023354659.1 or WP_023354660.1

78. Phosphatidylglycerophosphate transport via ABC system (n-C18:1, periplasm)
   ATP [cytosol] + H2O [cytosol] + Phosphatidylglycerophosphate (dioctadec-11-enoyl, n-C18:1) [cytosol] → ADP [cytosol] + H+ [cytosol] + Phosphate [cytosol] + Phosphatidylglycerophosphate (dioctadec-11-enoyl, n-C18:1) [periplasm]
   Genes: WP_023353341.1 or WP_023354659.1 or WP_023354660.1

79. Inorganic diphosphatase (one proton translocation) (periplasm), EC 3.6.1.1
   H2O [cytosol] + Diphosphate [cytosol] → 2 Phosphate [cytosol] + H+ [periplasm]
   Genes: WP_023355951.1

80. H+/Propionate symporter (periplasm)
   H+ [periplasm] + Propionate (n-C3:0) [periplasm] → H+ [cytosol] + Propionate (n-C3:0) [cytosol]

81. Psicoselysine transport via proton symport (periplasm)
   H+ [periplasm] + Psicoselysine [periplasm] → H+ [cytosol] + Psicoselysine [cytosol]
   Genes: WP_023354483.1

82. D-ribose transport via ABC system (periplasm), EC 3.6.3.17
   ATP [cytosol] + H2O [cytosol] + D-Ribose [periplasm] → ADP [cytosol] + H+ [cytosol] + Phosphate [cytosol] + D-Ribose [cytosol]
   Genes: WP_023355496.1 or (WP_023356068.1 and WP_023356069.1 and WP_023356070.1)

83. Salmochelin S4 transport via ABC system periplasm
   ATP [cytosol] + H2O [cytosol] + Salmochelin-S4 [cytosol] → ADP [cytosol] + H+ [cytosol] + Phosphate [cytosol] + Salmochelin-S4 [periplasm]
   Genes: WP_023355017.1

84. Salicin transport via PEPPyr  periplasm
   Phosphoenolpyruvate [cytosol] + Salicin [periplasm] → Pyruvate [cytosol] + Salicin 6-phosphate [cytosol]

85. L-xylulose transport in via proton symport (periplasm)
   H+ [periplasm] + L-Xylulose [periplasm] → H+ [cytosol] + L-Xylulose [cytosol]